One subsystem of Generated by homology with MetaCyc database (JunGeng/Microbiota-D3), a genome-scale metabolic model of Haemophilus haemolyticus: 3 reactions and 3 genes.

1. glutamate 5-kinase;gamma-glutamyl kinase, EC 2.7.2.11
   ATP + L-glutamate -> ADP + gamma-L-glutamyl 5-phosphate  (system)
   Genes: WP_005647138.1
   Rhea 14878; KEGG R00239

2. glutamate-5-semialdehyde dehydrogenase;gamma-glutamyl phosphate reductase, EC 1.2.1.41
   gamma-L-glutamyl 5-phosphate + NADPH + H+ -> L-glutamate-5-semialdehyde + NADP+ + phosphate  (system)
   Genes: WP_005646677.1
   Rhea 19543; KEGG R03313

3. L-ornithine carbamoyltransferase;ornithine carbamoyltransferase, catabolic, EC 2.1.3.3
   carbamoyl phosphate + L-ornithine <-> L-citrulline + H+ + phosphate  (system)
   Genes: WP_005644072.1
   Rhea 19516; KEGG R01398

Subsystem: L-citrulline biosynthesis